A KEGG organism pathway
Organism: Rickettsia prowazekii GvV257 (Prokaryotes > Bacteria > Alphaproteobacteria > Rickettsia)
Derived from the reference map by orthology, which does not show that the pathway is active here.

[Reaction sequence 1]
(1) GTP => Formamidopyrimidine nucleoside triphosphate. GTP + H2O <=> Formamidopyrimidine nucleoside triphosphate (R00428, EC 3.5.4.16). Catalysed by GTP cyclohydrolase IA: folE (MA5_03215).
(2) Formamidopyrimidine nucleoside triphosphate => 2,5-Diaminopyrimidine nucleoside triphosphate. Formamidopyrimidine nucleoside triphosphate + H2O <=> 2,5-Diaminopyrimidine nucleoside triphosphate + Formate (R05046, EC 3.5.4.16). Catalysed by GTP cyclohydrolase IA: folE.
(3) 2,5-Diaminopyrimidine nucleoside triphosphate <=> 2,5-Diamino-6-(5'-triphosphoryl-3',4'-trihydroxy-2'-oxopentyl)-amino-4-oxopyrimidine (R05048, EC 3.5.4.16). Catalysed by GTP cyclohydrolase IA: folE.
(4) 2,5-Diamino-6-(5'-triphosphoryl-3',4'-trihydroxy-2'-oxopentyl)-amino-4-oxopyrimidine => 7,8-Dihydroneopterin 3'-triphosphate. 7,8-Dihydroneopterin 3'-triphosphate + H2O <=> 2,5-Diamino-6-(5'-triphosphoryl-3',4'-trihydroxy-2'-oxopentyl)-amino-4-oxopyrimidine (R04639, EC 3.5.4.16). Catalysed by GTP cyclohydrolase IA: folE.
(5) 7,8-Dihydroneopterin 3'-triphosphate => 6-Carboxy-5,6,7,8-tetrahydropterin. 7,8-Dihydroneopterin 3'-triphosphate + H2O <=> 6-Carboxy-5,6,7,8-tetrahydropterin + Acetaldehyde + Triphosphate (R09959, EC 4.1.2.50). Catalysed by 6-pyruvoyltetrahydropterin/6-carboxytetrahydropterin synthase: MA5_02225.
(6) 6-Carboxy-5,6,7,8-tetrahydropterin => 7-Carboxy-7-carbaguanine. 6-Carboxy-5,6,7,8-tetrahydropterin <=> 7-Carboxy-7-carbaguanine + Ammonia (R10002, EC 4.3.99.3). Catalysed by 7-carboxy-7-deazaguanine synthase: MA5_04275.
(7) 7-Carboxy-7-carbaguanine => 7-Cyano-7-carbaguanine. 2 ATP + Ammonia + 7-Carboxy-7-carbaguanine <=> 2 AMP + 2 Diphosphate + 7-Cyano-7-carbaguanine (R09978, EC 6.3.4.20). Catalysed by 7-cyano-7-deazaguanine synthase: MA5_00410.
(8) 7-Cyano-7-carbaguanine => 7-Aminomethyl-7-carbaguanine. 7-Aminomethyl-7-carbaguanine + 2 NADP+ <=> 7-Cyano-7-carbaguanine + 2 NADPH + 2 H+ (R07605, EC 1.7.1.13). Catalysed by 7-cyano-7-deazaguanine reductase: queF (MA5_01725).

[Further reactions]
* Dihydropteroate => Dihydrofolate. ATP + Dihydropteroate + L-Glutamate <=> ADP + Orthophosphate + Dihydrofolate (R02237, EC 6.3.2.12, 6.3.2.17). Catalysed by dihydrofolate synthase / folylpolyglutamate synthase: MA5_03935.
* 7,8-Dihydroneopterin 3'-triphosphate => 6-Pyruvoyltetrahydropterin. 7,8-Dihydroneopterin 3'-triphosphate <=> 6-Pyruvoyltetrahydropterin + Triphosphate (R04286, EC 4.2.3.12). Catalysed by 6-pyruvoyltetrahydropterin/6-carboxytetrahydropterin synthase: MA5_02225.
* Tetrahydrofolate <=> THF-L-glutamate. ATP + Tetrahydrofolate + L-Glutamate <=> ADP + Orthophosphate + THF-L-glutamate (R00942, EC 6.3.2.17). Catalysed by dihydrofolate synthase / folylpolyglutamate synthase: MA5_03935.
* THF-polyglutamate <=> THF-polyglutamate. ATP + THF-polyglutamate(n) + L-Glutamate <=> ADP + Orthophosphate + THF-polyglutamate(n+1) (R04241, EC 6.3.2.17). Catalysed by dihydrofolate synthase / folylpolyglutamate synthase: MA5_03935.

[Compounds on the reference map, across all species]
GTP; Tetrahydrofolate; 5-Phospho-alpha-D-ribose 1-diphosphate; 4-Hydroxybenzoate; Chorismate; Glycolaldehyde; Dihydrobiopterin; Tetrahydrobiopterin; Dihydrofolate; Folate; 4-Aminobenzoate; Sepiapterin; Dihydropteroate; 5,6,7,8-Tetrahydromethanopterin; 6-(Hydroxymethyl)-7,8-dihydropterin; 2,5-Diamino-6-(5-phospho-D-ribosylamino)pyrimidin-4(3H)-one; Pyrimidodiazepine; 7,8-Dihydrobiopterin; THF-polyglutamate; 6-Pyruvoyltetrahydropterin; 6-Lactoyl-5,6,7,8-tetrahydropterin; 6-Hydroxymethyl-7,8-dihydropterin diphosphate; 7,8-Dihydroneopterin; 7,8-Dihydroneopterin 3'-triphosphate; Formamidopyrimidine nucleoside triphosphate; 2,5-Diaminopyrimidine nucleoside triphosphate; Molybdopterin; Dihydroneopterin phosphate; Neopterin; 7,8-Dihydromethanopterin; 2,5-Diamino-6-(5'-triphosphoryl-3',4'-trihydroxy-2'-oxopentyl)-amino-4-oxopyrimidine; Biopterin; THF-L-glutamate; 4-Amino-4-deoxychorismate; 4a-Hydroxytetrahydrobiopterin; 7-Cyano-7-carbaguanine; 7-Aminomethyl-7-carbaguanine; Molybdoenzyme molybdenum cofactor; Precursor Z; Tetrahydrosarcinapterin; Adenylated molybdopterin; Guanylyl molybdenum cofactor; 6-Carboxy-5,6,7,8-tetrahydropterin; 7-Carboxy-7-carbaguanine; L-threo-Tetrahydrobiopterin; 4-(beta-D-Ribofuranosyl)aniline 5'-phosphate; N-[(7,8-Dihydropterin-6-yl)methyl]-4-(beta-D-ribofuranosyl)aniline 5'-phosphate; 7,8-Dihydroneopterin 2'-phosphate; 7,8-Dihydroneopterin 2',3'-cyclic phosphate; 5,6,7,8-Tetrahydromonapterin; 7,8-Dihydromonapterin; 7,8-Dihydroxanthopterin; 7,8-Dihydromonapterin 3'-triphosphate; 4-(beta-D-Ribofuranosyl)phenol 5'-phosphate; (8S)-3',8-Cyclo-7,8-dihydroguanosine 5'-triphosphate; Cytidylyl molybdenum cofactor; Thio-molybdenum cofactor; 6-(1'-Hydroxy-2'-oxopropyl)-tetrahydropterin

Name of this pathway: Folate biosynthesis - Rickettsia prowazekii GvV257
KEGG pathway rpg00790
Class: Metabolism > Metabolism of cofactors and vitamins

[Modules complete in this genome]
* PreQ1 biosynthesis, GTP => 7-Aminomethyl-7-deazaguanine (M00988)

[Related pathways]
* Purine metabolism; Benzoate degradation; Phenylalanine, tyrosine and tryptophan biosynthesis; One carbon pool by folate; Methane metabolism
